Transport, Inner Membrane in an organism or community that the file does not name (part 1 of 2)
Subsystem of lane122s000517_bin.2.s (franciscozorrilla/soil_auxo), a genome-scale metabolic model of an organism or community that the file does not name. It holds 155 reactions and 147 genes.
The model file names no subsystems; reactions are grouped by the subsystem or pathway that their identifiers have in BiGG, VMH, KEGG or MetaCyc, so a group may be only a fragment of its pathway.

1. 1,2 diacylglycerol transport via flipping (periplasm to cytoplasm, n-C14:0)
   1,2-Diacyl-sn-glycerol (ditetradecanoyl, n-C14:0) [periplasm] → 1,2-Diacyl-sn-glycerol (ditetradecanoyl, n-C14:0) [cytosol]

2. 1,2 diacylglycerol transport via flipping (periplasm to cytoplasm, n-C16:0)
   1,2-Diacyl-sn-glycerol (dihexadecanoyl, n-C16:0) [periplasm] → 1,2-Diacyl-sn-glycerol (dihexadecanoyl, n-C16:0) [cytosol]

3. 1,2 diacylglycerol transport via flipping (periplasm to cytoplasm, n-C18:0)
   1,2-Diacyl-sn-glycerol (dioctadecanoyl, n-C18:0) [periplasm] → 1,2-Diacyl-sn-glycerol (dioctadecanoyl, n-C18:0) [cytosol]

4. 1,2 diacylglycerol transport via flipping (periplasm to cytoplasm, n-C18:1)
   1,2-Diacyl-sn-glycerol (dioctadec-11-enoyl, n-C18:1) [periplasm] → 1,2-Diacyl-sn-glycerol (dioctadec-11-enoyl, n-C18:1) [cytosol]

5. 2-Acyl-sn-glycero-3-phosphoethanolamine (n-C14:1) transporter via facilitated diffusion (periplasm)
   2-Acyl-sn-glycero-3-phosphoethanolamine (n-C14:1) [periplasm] → 2-Acyl-sn-glycero-3-phosphoethanolamine (n-C14:1) [cytosol]

6. 2-Acyl-sn-glycero-3-phosphoethanolamine (n-C16:1) transporter via facilitated diffusion (periplasm)
   2-Acyl-sn-glycero-3-phosphoethanolamine (n-C16:1) [periplasm] → 2-Acyl-sn-glycero-3-phosphoethanolamine (n-C16:1) [cytosol]

7. 4-hydroxybenzoaldehyde transport in via proton symport  (periplasm)
   4-Hydroxybenzaldehyde [periplasm] + H+ [periplasm] → 4-Hydroxybenzaldehyde [cytosol] + H+ [cytosol]

8. N-Acetyl-D-glucosamine transport via PEP:Pyr PTS  (periplasm)
   N-Acetyl-D-glucosamine [periplasm] + Phosphoenolpyruvate [cytosol] → N-Acetyl-D-glucosamine 6-phosphate [cytosol] + Pyruvate [cytosol]
   Genes: NODE_1_length_1116566_cov_69_660755_9

9. Na+/Acetate symport (periplasm)
   Acetate [periplasm] + Sodium [periplasm] → Acetate [cytosol] + Sodium [cytosol]

10. Adenine transport via proton symport (reversible) (periplasm)
   Adenine [periplasm] + H+ [periplasm] → Adenine [cytosol] + H+ [cytosol]
   Genes: NODE_8_length_245244_cov_72_634833_41

11. D-alanyl-D-alanine (DalaDala) transport via ABC system (periplasm)
   D-Alanyl-D-alanine [periplasm] + ATP [cytosol] + H2O [cytosol] → ADP [cytosol] + D-Alanyl-D-alanine [cytosol] + H+ [cytosol] + Phosphate [cytosol]
   Genes: (NODE_10_length_208034_cov_68_149170_116 and NODE_10_length_208034_cov_68_149170_118 and NODE_10_length_208034_cov_68_149170_120 and NODE_8_length_245244_cov_72_634833_126) or (NODE_6_length_251609_cov_69_498104_61 and NODE_6_length_251609_cov_69_498104_62 and NODE_8_length_245244_cov_72_634833_126 and NODE_9_length_211221_cov_71_469954_135) or (NODE_6_length_251609_cov_69_498104_62 and NODE_7_length_249673_cov_70_919250_193 and NODE_8_length_245244_cov_72_634833_126 and NODE_9_length_211221_cov_71_469954_135) or (NODE_10_length_208034_cov_68_149170_116 and NODE_10_length_208034_cov_68_149170_117 and NODE_10_length_208034_cov_68_149170_118 and NODE_10_length_208034_cov_68_149170_119 and NODE_10_length_208034_cov_68_149170_120) or (NODE_10_length_208034_cov_68_149170_116 and NODE_10_length_208034_cov_68_149170_118 and NODE_10_length_208034_cov_68_149170_119 and NODE_10_length_208034_cov_68_149170_120 and NODE_8_length_245244_cov_72_634833_126)

12. L-alanine transport via ABC system (periplasm)
   L-Alanine [periplasm] + ATP [cytosol] + H2O [cytosol] → ADP [cytosol] + L-Alanine [cytosol] + H+ [cytosol] + Phosphate [cytosol]
   Genes: (NODE_10_length_208034_cov_68_149170_83 and NODE_1_length_1116566_cov_69_660755_230 and NODE_3_length_535784_cov_72_801100_350 and NODE_3_length_535784_cov_72_801100_351) or (NODE_10_length_208034_cov_68_149170_83 and NODE_1_length_1116566_cov_69_660755_230 and NODE_3_length_535784_cov_72_801100_348 and NODE_3_length_535784_cov_72_801100_350 and NODE_3_length_535784_cov_72_801100_351)

13. L-aspartate transport via ABC system (periplasm), EC 3.6.3.21
   L-Aspartate [periplasm] + ATP [cytosol] + H2O [cytosol] → ADP [cytosol] + L-Aspartate [cytosol] + H+ [cytosol] + Phosphate [cytosol]
   Genes: NODE_8_length_245244_cov_72_634833_166

14. L-aspartate uptake via facillitated diffusion
   L-Aspartate [periplasm] ⇌ L-Aspartate [cytosol]

15. Aspartate transport via proton symport (2 H) (periplasm)
   L-Aspartate [periplasm] + 2 H+ [periplasm] → L-Aspartate [cytosol] + 2 H+ [cytosol]
   Genes: NODE_4_length_341455_cov_71_317065_9

16. Butanol transport via proton symport (periplasm)
   Butanol [periplasm] + H+ [periplasm] → Butanol [cytosol] + H+ [cytosol]

17. Butanesulfonate transport via ABC system (periplasm)
   ATP [cytosol] + Butanesulfonate [periplasm] + H2O [cytosol] → ADP [cytosol] + Butanesulfonate [cytosol] + H+ [cytosol] + Phosphate [cytosol]
   Genes: NODE_2_length_1032879_cov_67_235151_668 or NODE_4_length_341455_cov_71_317065_54 or NODE_9_length_211221_cov_71_469954_25 or (NODE_3_length_535784_cov_72_801100_259 and NODE_4_length_341455_cov_71_317065_54) or (NODE_4_length_341455_cov_71_317065_53 and NODE_9_length_211221_cov_71_469954_25) or (NODE_5_length_259287_cov_74_173797_45 and NODE_5_length_259287_cov_74_173797_46) or (NODE_2_length_1032879_cov_67_235151_668 and NODE_3_length_535784_cov_72_801100_259 and NODE_3_length_535784_cov_72_801100_260) or (NODE_3_length_535784_cov_72_801100_259 and NODE_3_length_535784_cov_72_801100_260 and NODE_4_length_341455_cov_71_317065_54)

18. Benzoate transport in via proton symport  2H
   Benzoate [periplasm] + 2 H+ [periplasm] → Benzoate [cytosol] + 2 H+ [cytosol]

19. Cadmium (Cd+2) transport out via proton antiport (periplasm)
   Cadmium [cytosol] + H+ [periplasm] + Potassium [periplasm] → Cadmium [periplasm] + H+ [cytosol] + Potassium [cytosol]
   Genes: NODE_3_length_535784_cov_72_801100_339 or (NODE_13_length_90293_cov_71_116598_37 and NODE_2_length_1032879_cov_67_235151_977)

20. L-Cysteinylglycine (Cys-Gly) transport via ABC system (periplasm)
   ATP [cytosol] + Cys Gly [periplasm] + H2O [cytosol] → ADP [cytosol] + Cys Gly [cytosol] + H+ [cytosol] + Phosphate [cytosol]
   Genes: (NODE_10_length_208034_cov_68_149170_116 and NODE_10_length_208034_cov_68_149170_118 and NODE_10_length_208034_cov_68_149170_120 and NODE_8_length_245244_cov_72_634833_126) or (NODE_10_length_208034_cov_68_149170_116 and NODE_10_length_208034_cov_68_149170_117 and NODE_10_length_208034_cov_68_149170_118 and NODE_10_length_208034_cov_68_149170_119 and NODE_10_length_208034_cov_68_149170_120) or (NODE_10_length_208034_cov_68_149170_116 and NODE_10_length_208034_cov_68_149170_118 and NODE_10_length_208034_cov_68_149170_119 and NODE_10_length_208034_cov_68_149170_120 and NODE_8_length_245244_cov_72_634833_126)

21. Choline transport via ABC system (periplasm)
   ATP [cytosol] + Choline [periplasm] + H2O [cytosol] → ADP [cytosol] + Choline [cytosol] + H+ [cytosol] + Phosphate [cytosol]
   Genes: NODE_13_length_90293_cov_71_116598_6

22. CO2 transporter via diffusion (periplasm)
   CO2 [periplasm] ⇌ CO2 [cytosol]
   Genes: none (spontaneous)

23. Cobalt transport out via proton antiporter (periplasm)
   Co2+ [cytosol] + H+ [periplasm] + Potassium [periplasm] → Co2+ [periplasm] + H+ [cytosol] + Potassium [cytosol]
   Genes: NODE_3_length_535784_cov_72_801100_339 or (NODE_13_length_90293_cov_71_116598_37 and NODE_2_length_1032879_cov_67_235151_977)

24. Coprogen transport via ABC system (periplasm)
   ATP [cytosol] + Coprogen [periplasm] + H2O [cytosol] → ADP [cytosol] + Coprogen [cytosol] + H+ [cytosol] + Phosphate [cytosol]
   Genes: NODE_4_length_341455_cov_71_317065_153 and NODE_4_length_341455_cov_71_317065_154 and NODE_4_length_341455_cov_71_317065_155

25. Crotonobetaine transport via ABC system (periplasm)
   ATP [cytosol] + Crotonobetaine [periplasm] + H2O [cytosol] → ADP [cytosol] + Crotonobetaine [cytosol] + H+ [cytosol] + Phosphate [cytosol]
   Genes: NODE_1_length_1116566_cov_69_660755_327 and NODE_1_length_1116566_cov_69_660755_328

26. Cronobetaine outward transport (H+ antiport)
   Crotonobetaine [periplasm] + H+ [periplasm] ⇌ Crotonobetaine [cytosol] + H+ [cytosol]
   Genes: NODE_3_length_535784_cov_72_801100_123

27. Copper transport via ABC system (periplasm), EC 3.6.3.4
   ATP [cytosol] + Copper [periplasm] + H2O [cytosol] → ADP [cytosol] + Copper [cytosol] + H+ [cytosol] + Phosphate [cytosol]

28. Cyanate transport via proton symport  periplasm
   Hydrogen cyanide [periplasm] + H+ [periplasm] → Hydrogen cyanide [cytosol] + H+ [cytosol]

29. 1-deoxy-d-xyluose transport
   1-deoxy-D-xylulose [periplasm] + H+ [periplasm] → 1-deoxy-D-xylulose [cytosol] + H+ [cytosol]

30. Ethanesulfonate transport via ABC system (periplasm)
   ATP [cytosol] + Ethanesulfonate [periplasm] + H2O [cytosol] → ADP [cytosol] + Ethanesulfonate [cytosol] + H+ [cytosol] + Phosphate [cytosol]
   Genes: NODE_2_length_1032879_cov_67_235151_668 or NODE_4_length_341455_cov_71_317065_54 or (NODE_3_length_535784_cov_72_801100_259 and NODE_4_length_341455_cov_71_317065_54) or (NODE_5_length_259287_cov_74_173797_45 and NODE_5_length_259287_cov_74_173797_46) or (NODE_2_length_1032879_cov_67_235151_668 and NODE_3_length_535784_cov_72_801100_259 and NODE_3_length_535784_cov_72_801100_260) or (NODE_3_length_535784_cov_72_801100_259 and NODE_3_length_535784_cov_72_801100_260 and NODE_4_length_341455_cov_71_317065_54)

31. Ethanol reversible transport via diffusion (periplasm)
   Ethanol [periplasm] ⇌ Ethanol [cytosol]
   Genes: none (spontaneous)

32. Fatty-acid--CoA ligase (isobutanoate transport via vectoral Co-A coupling)
   ATP [cytosol] + CoA [cytosol] + H+ [periplasm] + Isobutyrate [periplasm] → AMP [cytosol] + H+ [cytosol] + Isobutyryl-CoA [cytosol] + Diphosphate [cytosol]
   Genes: NODE_2_length_1032879_cov_67_235151_329

33. Fatty-acid--CoA ligase (butanoate transport via vectoral Co-A coupling)
   ATP [cytosol] + Butyrate (n-C4:0) [periplasm] + CoA [cytosol] + H+ [periplasm] → AMP [cytosol] + Butanoyl-CoA [cytosol] + H+ [cytosol] + Diphosphate [cytosol]
   Genes: NODE_2_length_1032879_cov_67_235151_329

34. Fatty-acid--CoA ligase (isovalerate transport via vectoral Co-A coupling)
   3-Methylbutanoic acid [periplasm] + ATP [cytosol] + CoA [cytosol] + H+ [periplasm] → AMP [cytosol] + H+ [cytosol] + Isovaleryl-CoA [cytosol] + Diphosphate [cytosol]
   Genes: NODE_2_length_1032879_cov_67_235151_329

35. Fatty-acid--CoA ligase (pentanoate / valerate transport via vectoral Co-A coupling)
   ATP [cytosol] + CoA [cytosol] + H+ [periplasm] + Pentanoate [periplasm] → AMP [cytosol] + H+ [cytosol] + Diphosphate [cytosol] + Pentanoyl-CoA [cytosol]
   Genes: NODE_2_length_1032879_cov_67_235151_329

36. Iron (III) transport via ABC system (GTP) (periplasm)
   Iron (Fe3+) [periplasm] + GTP [cytosol] + H2O [cytosol] → Iron (Fe3+) [cytosol] + GDP [cytosol] + H+ [cytosol] + Phosphate [cytosol]
   Genes: NODE_1_length_1116566_cov_69_660755_948

37. Enterochelin transport2 via ABC system periplasm
   ATP [cytosol] + Enterochelin [cytosol] + H2O [cytosol] → ADP [cytosol] + Enterochelin [periplasm] + H+ [cytosol] + Phosphate [cytosol]
   Genes: NODE_4_length_341455_cov_71_317065_193

38. Enterochelin transport (secretion)
   Enterochelin [cytosol] + H+ [periplasm] → Enterochelin [periplasm] + H+ [cytosol]
   Genes: NODE_14_length_84942_cov_71_368232_39

39. Fumarate transport via proton symport (2 H) (periplasm)
   Fumarate [periplasm] + 2 H+ [periplasm] → Fumarate [cytosol] + 2 H+ [cytosol]
   Genes: NODE_4_length_341455_cov_71_317065_9

40. Sn-glycerol-3-phosphocholine transport via ABC system (periplasm)
   ATP [cytosol] + Sn-Glycero-3-phosphocholine [periplasm] + H2O [cytosol] → ADP [cytosol] + Sn-Glycero-3-phosphocholine [cytosol] + H+ [cytosol] + Phosphate [cytosol]
   Genes: (NODE_1_length_1116566_cov_69_660755_49 and NODE_1_length_1116566_cov_69_660755_50 and NODE_1_length_1116566_cov_69_660755_51 and NODE_7_length_249673_cov_70_919250_29) or (NODE_1_length_1116566_cov_69_660755_49 and NODE_1_length_1116566_cov_69_660755_50 and NODE_1_length_1116566_cov_69_660755_51 and NODE_9_length_211221_cov_71_469954_7)

41. Sn-glycerol-3-phosphoethanolamine transport via ABC system (periplasm)
   ATP [cytosol] + Sn-Glycero-3-phosphoethanolamine [periplasm] + H2O [cytosol] → ADP [cytosol] + Sn-Glycero-3-phosphoethanolamine [cytosol] + H+ [cytosol] + Phosphate [cytosol]
   Genes: (NODE_1_length_1116566_cov_69_660755_49 and NODE_1_length_1116566_cov_69_660755_50 and NODE_1_length_1116566_cov_69_660755_51 and NODE_7_length_249673_cov_70_919250_29) or (NODE_1_length_1116566_cov_69_660755_49 and NODE_1_length_1116566_cov_69_660755_50 and NODE_1_length_1116566_cov_69_660755_51 and NODE_9_length_211221_cov_71_469954_7)

42. Sn-glycerol-3-phosphoglycerol transport via ABC system (periplasm)
   ATP [cytosol] + Glycerophosphoglycerol [periplasm] + H2O [cytosol] → ADP [cytosol] + Glycerophosphoglycerol [cytosol] + H+ [cytosol] + Phosphate [cytosol]
   Genes: (NODE_1_length_1116566_cov_69_660755_49 and NODE_1_length_1116566_cov_69_660755_50 and NODE_1_length_1116566_cov_69_660755_51 and NODE_7_length_249673_cov_70_919250_29) or (NODE_1_length_1116566_cov_69_660755_49 and NODE_1_length_1116566_cov_69_660755_50 and NODE_1_length_1116566_cov_69_660755_51 and NODE_9_length_211221_cov_71_469954_7)

43. Galactitol transport via PEP:Pyr PTS (periplasm)
   Galactitol [periplasm] + Phosphoenolpyruvate [cytosol] → Galactitol 1-phosphate [cytosol] + Pyruvate [cytosol]
   Genes: NODE_1_length_1116566_cov_69_660755_9

44. D-galacturonate transport via proton symport, reversible (periplasm)
   D-Galacturonate [periplasm] + H+ [periplasm] → D-Galacturonate [cytosol] + H+ [cytosol]

45. D-galactose transport via ABC system (periplasm), EC 3.6.3.17
   ATP [cytosol] + D-Galactose [periplasm] + H2O [cytosol] → ADP [cytosol] + D-Galactose [cytosol] + H+ [cytosol] + Phosphate [cytosol]
   Genes: (NODE_4_length_341455_cov_71_317065_3 and NODE_4_length_341455_cov_71_317065_4) or (NODE_4_length_341455_cov_71_317065_3 and NODE_4_length_341455_cov_71_317065_5) or (NODE_10_length_208034_cov_68_149170_180 and NODE_10_length_208034_cov_68_149170_181 and NODE_10_length_208034_cov_68_149170_182) or (NODE_10_length_208034_cov_68_149170_180 and NODE_10_length_208034_cov_68_149170_182 and NODE_3_length_535784_cov_72_801100_460) or (NODE_10_length_208034_cov_68_149170_181 and NODE_10_length_208034_cov_68_149170_182 and NODE_6_length_251609_cov_69_498104_187) or (NODE_4_length_341455_cov_71_317065_3 and NODE_4_length_341455_cov_71_317065_4 and NODE_4_length_341455_cov_71_317065_5)

46. D-gluconate transport via proton symport, reversible (periplasm)
   D-Gluconate [periplasm] + H+ [periplasm] → D-Gluconate [cytosol] + H+ [cytosol]

47. D-glucuronate transport via proton symport, reversible (periplasm)
   D-Glucuronate [periplasm] + H+ [periplasm] → D-Glucuronate [cytosol] + H+ [cytosol]

48. D-glucose transport via ABC system (periplasm), EC 3.6.3.17
   ATP [cytosol] + D-Glucose [periplasm] + H2O [cytosol] → ADP [cytosol] + D-Glucose [cytosol] + H+ [cytosol] + Phosphate [cytosol]
   Genes: (NODE_10_length_208034_cov_68_149170_180 and NODE_10_length_208034_cov_68_149170_181 and NODE_10_length_208034_cov_68_149170_182) or (NODE_10_length_208034_cov_68_149170_180 and NODE_10_length_208034_cov_68_149170_182 and NODE_3_length_535784_cov_72_801100_460) or (NODE_10_length_208034_cov_68_149170_181 and NODE_10_length_208034_cov_68_149170_182 and NODE_6_length_251609_cov_69_498104_187)

49. D-glucose transport via PEP:Pyr PTS (periplasm)
   D-Glucose [periplasm] + Phosphoenolpyruvate [cytosol] → D-Glucose 6-phosphate [cytosol] + Pyruvate [cytosol]
   Genes: NODE_1_length_1116566_cov_69_660755_9 or (NODE_1_length_1116566_cov_69_660755_9 and NODE_3_length_535784_cov_72_801100_70)

50. L-glutamate transport via ABC system (periplasm), EC 3.6.3.21
   ATP [cytosol] + L-Glutamate [periplasm] + H2O [cytosol] → ADP [cytosol] + L-Glutamate [cytosol] + H+ [cytosol] + Phosphate [cytosol]
   Genes: NODE_8_length_245244_cov_72_634833_166

51. Sn-Glycerol 2-phosphate transport via ABC system (periplasm)
   ATP [cytosol] + Glycerol 2-phosphate [periplasm] + H2O [cytosol] → ADP [cytosol] + Glycerol 2-phosphate [cytosol] + H+ [cytosol] + Phosphate [cytosol]
   Genes: NODE_1_length_1116566_cov_69_660755_49 and NODE_1_length_1116566_cov_69_660755_50 and NODE_1_length_1116566_cov_69_660755_51 and NODE_9_length_211221_cov_71_469954_7

52. Sn-Glycerol 3-phosphate transport via ABC system (periplasm), EC 3.6.3.20
   ATP [cytosol] + Glycerol 3-phosphate [periplasm] + H2O [cytosol] → ADP [cytosol] + Glycerol 3-phosphate [cytosol] + H+ [cytosol] + Phosphate [cytosol]
   Genes: (NODE_1_length_1116566_cov_69_660755_49 and NODE_1_length_1116566_cov_69_660755_50 and NODE_1_length_1116566_cov_69_660755_51 and NODE_7_length_249673_cov_70_919250_29) or (NODE_1_length_1116566_cov_69_660755_49 and NODE_1_length_1116566_cov_69_660755_50 and NODE_1_length_1116566_cov_69_660755_51 and NODE_9_length_211221_cov_71_469954_7)

53. Glycerol transport via channel (periplasm)
   Glycerol [cytosol] ⇌ Glycerol [periplasm]
   Genes: none (spontaneous)

54. H2O transport via diffusion (periplasm)
   H2O [periplasm] ⇌ H2O [cytosol]
   Genes: NODE_3_length_535784_cov_72_801100_212 or NODE_6_length_251609_cov_69_498104_237 (can also be spontaneous)

55. Hydrogen transport diffusion (periplasm)
   Hydrogen [periplasm] ⇌ Hydrogen [cytosol]
   Genes: none (spontaneous)

56. Mercury  Hg2  transport via diffusion  periplasm to cytoplasm
   Mercury charged 2 [periplasm] → Mercury charged 2 [cytosol]

57. H+/K+ gastric/non-gastric P-ATPase and ABC ATPase (periplasm), EC 3.6.3.10, 3.6.3.12
   ATP [cytosol] + H2O [cytosol] + Potassium [periplasm] → ADP [cytosol] + H+ [periplasm] + Potassium [cytosol] + Phosphate [cytosol]
   Genes: NODE_4_length_341455_cov_71_317065_176 and NODE_4_length_341455_cov_71_317065_179

58. L-homoserineserine efflux via proton symport
   H+ [periplasm] + L-Homoserine [cytosol] → H+ [cytosol] + L-Homoserine [periplasm]
   Genes: NODE_2_length_1032879_cov_67_235151_687

59. L-isoleucine transport via ABC system (periplasm)
   ATP [cytosol] + H2O [cytosol] + L-Isoleucine [periplasm] → ADP [cytosol] + H+ [cytosol] + L-Isoleucine [cytosol] + Phosphate [cytosol]
   Genes: (NODE_10_length_208034_cov_68_149170_83 and NODE_1_length_1116566_cov_69_660755_230 and NODE_3_length_535784_cov_72_801100_350 and NODE_3_length_535784_cov_72_801100_351) or (NODE_10_length_208034_cov_68_149170_83 and NODE_1_length_1116566_cov_69_660755_230 and NODE_3_length_535784_cov_72_801100_348 and NODE_3_length_535784_cov_72_801100_350 and NODE_3_length_535784_cov_72_801100_351) or (NODE_10_length_208034_cov_68_149170_83 and NODE_3_length_535784_cov_72_801100_348 and NODE_3_length_535784_cov_72_801100_349 and NODE_3_length_535784_cov_72_801100_350 and NODE_3_length_535784_cov_72_801100_351) or (NODE_1_length_1116566_cov_69_660755_239 and NODE_1_length_1116566_cov_69_660755_241 and NODE_1_length_1116566_cov_69_660755_242 and NODE_1_length_1116566_cov_69_660755_262 and NODE_7_length_249673_cov_70_919250_65)

60. Indole transport via proton symport, irreversible (periplasm)
   H+ [periplasm] + Indole [periplasm] → H+ [cytosol] + Indole [cytosol]
   Genes: NODE_2_length_1032879_cov_67_235151_763 or (NODE_1_length_1116566_cov_69_660755_689 and NODE_2_length_1032879_cov_67_235151_763) or (NODE_2_length_1032879_cov_67_235151_762 and NODE_2_length_1032879_cov_67_235151_763)

61. Isethionate transport via ABC system (periplasm)
   ATP [cytosol] + H2O [cytosol] + Isethionic acid [periplasm] → ADP [cytosol] + H+ [cytosol] + Isethionic acid [cytosol] + Phosphate [cytosol]
   Genes: NODE_2_length_1032879_cov_67_235151_668 or NODE_4_length_341455_cov_71_317065_54 or NODE_9_length_211221_cov_71_469954_25 or (NODE_3_length_535784_cov_72_801100_259 and NODE_4_length_341455_cov_71_317065_54) or (NODE_4_length_341455_cov_71_317065_53 and NODE_9_length_211221_cov_71_469954_25) or (NODE_5_length_259287_cov_74_173797_45 and NODE_5_length_259287_cov_74_173797_46) or (NODE_2_length_1032879_cov_67_235151_668 and NODE_3_length_535784_cov_72_801100_259 and NODE_3_length_535784_cov_72_801100_260) or (NODE_3_length_535784_cov_72_801100_259 and NODE_3_length_535784_cov_72_801100_260 and NODE_4_length_341455_cov_71_317065_54)

62. Lactose transport via proton aniport (periplasm)
   H+ [periplasm] + Lactose [cytosol] → H+ [cytosol] + Lactose [periplasm]
   Genes: NODE_11_length_168147_cov_65_970560_152

63. L-cysteate transport via ABC system (periplasm)
   L-Cysteate [periplasm] + ATP [cytosol] + H2O [cytosol] → L-Cysteate [cytosol] + ADP [cytosol] + H+ [cytosol] + Phosphate [cytosol]
   Genes: NODE_5_length_259287_cov_74_173797_45 and NODE_5_length_259287_cov_74_173797_46

64. L-leucine transport via ABC system (periplasm)
   ATP [cytosol] + H2O [cytosol] + L-Leucine [periplasm] → ADP [cytosol] + H+ [cytosol] + L-Leucine [cytosol] + Phosphate [cytosol]
   Genes: (NODE_10_length_208034_cov_68_149170_83 and NODE_1_length_1116566_cov_69_660755_230 and NODE_3_length_535784_cov_72_801100_350 and NODE_3_length_535784_cov_72_801100_351) or (NODE_3_length_535784_cov_72_801100_348 and NODE_3_length_535784_cov_72_801100_349 and NODE_3_length_535784_cov_72_801100_350 and NODE_3_length_535784_cov_72_801100_351) or (NODE_10_length_208034_cov_68_149170_83 and NODE_1_length_1116566_cov_69_660755_230 and NODE_3_length_535784_cov_72_801100_348 and NODE_3_length_535784_cov_72_801100_350 and NODE_3_length_535784_cov_72_801100_351) or (NODE_10_length_208034_cov_68_149170_83 and NODE_3_length_535784_cov_72_801100_348 and NODE_3_length_535784_cov_72_801100_349 and NODE_3_length_535784_cov_72_801100_350 and NODE_3_length_535784_cov_72_801100_351) or (NODE_1_length_1116566_cov_69_660755_239 and NODE_1_length_1116566_cov_69_660755_241 and NODE_1_length_1116566_cov_69_660755_242 and NODE_1_length_1116566_cov_69_660755_262 and NODE_7_length_249673_cov_70_919250_65)

65. D-Malate transport via proton symport (2 H) (periplasm)
   2 H+ [periplasm] + D-Malate [periplasm] → 2 H+ [cytosol] + D-Malate [cytosol]
   Genes: NODE_4_length_341455_cov_71_317065_9

66. Maltohexaose transport via ABC system (periplasm)
   ATP [cytosol] + H2O [cytosol] + Maltohexaose [periplasm] → ADP [cytosol] + H+ [cytosol] + Maltohexaose [cytosol] + Phosphate [cytosol]
   Genes: NODE_6_length_251609_cov_69_498104_230

67. Malate transport via proton symport (2 H) (periplasm)
   2 H+ [periplasm] + L-Malate [periplasm] → 2 H+ [cytosol] + L-Malate [cytosol]
   Genes: NODE_4_length_341455_cov_71_317065_9

68. Methanol reversible transport via diffusion (periplasm)
   Methanol [periplasm] ⇌ Methanol [cytosol]
   Genes: none (spontaneous)

69. L-methionine transport via ABC system (periplasm)
   ATP [cytosol] + H2O [cytosol] + L-Methionine [periplasm] → ADP [cytosol] + H+ [cytosol] + L-Methionine [cytosol] + Phosphate [cytosol]
   Genes: (NODE_1_length_1116566_cov_69_660755_45 and NODE_1_length_1116566_cov_69_660755_46) or (NODE_1_length_1116566_cov_69_660755_45 and NODE_1_length_1116566_cov_69_660755_47) or (NODE_1_length_1116566_cov_69_660755_382 and NODE_1_length_1116566_cov_69_660755_45 and NODE_1_length_1116566_cov_69_660755_47) or (NODE_1_length_1116566_cov_69_660755_45 and NODE_1_length_1116566_cov_69_660755_46 and NODE_1_length_1116566_cov_69_660755_47)

70. Magnesium transport in via proton symport (periplasm)
   H+ [periplasm] + Magnesium [periplasm] → H+ [cytosol] + Magnesium [cytosol]
   Genes: NODE_2_length_1032879_cov_67_235151_646

71. Methanesulfonate transport via ABC system (periplasm)
   ATP [cytosol] + H2O [cytosol] + Methanesulfonate [periplasm] → ADP [cytosol] + H+ [cytosol] + Methanesulfonate [cytosol] + Phosphate [cytosol]
   Genes: NODE_2_length_1032879_cov_67_235151_668 or NODE_4_length_341455_cov_71_317065_54 or (NODE_3_length_535784_cov_72_801100_259 and NODE_4_length_341455_cov_71_317065_54) or (NODE_5_length_259287_cov_74_173797_45 and NODE_5_length_259287_cov_74_173797_46) or (NODE_2_length_1032879_cov_67_235151_668 and NODE_3_length_535784_cov_72_801100_259 and NODE_3_length_535784_cov_72_801100_260) or (NODE_3_length_535784_cov_72_801100_259 and NODE_3_length_535784_cov_72_801100_260 and NODE_4_length_341455_cov_71_317065_54)

72. Nickel transport out via antiport (periplasm)
   H+ [periplasm] + Potassium [periplasm] + Nickel [cytosol] → H+ [cytosol] + Potassium [cytosol] + Nickel [periplasm]
   Genes: NODE_3_length_535784_cov_72_801100_339 or (NODE_13_length_90293_cov_71_116598_37 and NODE_2_length_1032879_cov_67_235151_977)

73. Nitrate transport in via proton symport (periplasm)
   H+ [periplasm] + Nitrate [periplasm] → H+ [cytosol] + Nitrate [cytosol]
   Genes: NODE_1_length_1116566_cov_69_660755_783

74. Oxaloacetate transport via proton symport 2 H  periplasm
   2 H+ [periplasm] + Oxaloacetate [periplasm] → 2 H+ [cytosol] + Oxaloacetate [cytosol]
   Genes: NODE_4_length_341455_cov_71_317065_9

75. Ornithine transport via ABC system (periplasm), EC 3.6.3.21
   ATP [cytosol] + H2O [cytosol] + Ornithine [periplasm] → ADP [cytosol] + H+ [cytosol] + Ornithine [cytosol] + Phosphate [cytosol]
   Genes: (NODE_1_length_1116566_cov_69_660755_834 and NODE_1_length_1116566_cov_69_660755_835) or (NODE_1_length_1116566_cov_69_660755_834 and NODE_1_length_1116566_cov_69_660755_836)

76. Orotate transport via proton symport (2 H) (periplasm)
   2 H+ [periplasm] + Orotate [periplasm] → 2 H+ [cytosol] + Orotate [cytosol]
   Genes: NODE_4_length_341455_cov_71_317065_9

77. Oxalate:Formate antiporter (periplasm)
   Formate [cytosol] + Oxalate [periplasm] ⇌ Formate [periplasm] + Oxalate [cytosol]

78. Phosphatidate transport via ABC system (n-C12:0, periplasm)
   ATP [cytosol] + H2O [cytosol] + 1,2-didodecanoyl-sn-glycerol 3-phosphate [cytosol] → ADP [cytosol] + H+ [cytosol] + 1,2-didodecanoyl-sn-glycerol 3-phosphate [periplasm] + Phosphate [cytosol]
   Genes: NODE_2_length_1032879_cov_67_235151_864 or NODE_9_length_211221_cov_71_469954_96

79. Phosphatidate transport via ABC system (n-C14:0, periplasm)
   ATP [cytosol] + H2O [cytosol] + 1,2-ditetradecanoyl-sn-glycerol 3-phosphate [cytosol] → ADP [cytosol] + H+ [cytosol] + 1,2-ditetradecanoyl-sn-glycerol 3-phosphate [periplasm] + Phosphate [cytosol]
   Genes: NODE_2_length_1032879_cov_67_235151_864 or NODE_9_length_211221_cov_71_469954_96

80. Phosphatidate transport via ABC system (n-C14:1, periplasm)
   ATP [cytosol] + H2O [cytosol] + 1,2-ditetradec-7-enoyl-sn-glycerol 3-phosphate [cytosol] → ADP [cytosol] + H+ [cytosol] + 1,2-ditetradec-7-enoyl-sn-glycerol 3-phosphate [periplasm] + Phosphate [cytosol]
   Genes: NODE_2_length_1032879_cov_67_235151_864 or NODE_9_length_211221_cov_71_469954_96